One subsystem of 1196171.3 (emmamglass/PATHGENN), a genome-scale metabolic model of Listeria monocytogenes serotype 4b str. 02-1103: 64 reactions and 55 genes.
The model file names no subsystems; reactions are grouped by the subsystem or pathway that their identifiers have in BiGG, VMH, KEGG or MetaCyc, so a group may be only a fragment of its pathway.
Gene identifiers with a prefix, such as lmf:LMOf2365_1958, appear to be sequence matches in KEGG and can belong to other species.

- UDP + ATP <-> UTP + ADP in the cytosol. ATP:UDP phosphotransferase (EC 2.7.4.6), encoded by lmf:LMOf2365_1958.
- UTP + Cytidine <-> UDP + CMP + H+ in the cytosol. UTP:cytidine 5'-phosphotransferase (EC 2.7.1.48), encoded by lmf:LMOf2365_1516.
- UTP + Uridine <-> UDP + H+ + UMP in the cytosol. UTP:uridine 5'-phosphotransferase (EC 2.7.1.48), encoded by lmf:LMOf2365_1516.
- ATP + H+ + UMP <-> ADP + UDP in the cytosol. Ump Kinase (EC 2.7.4.14, 2.7.4.22, 2.7.4.4), encoded by lmo:lmo1313 or lmf:LMOf2365_1968.
- ITP + Uridine <-> H+ + IDP + UMP in the cytosol. ITP:uridine 5'-phosphotransferase (EC 2.7.1.48), encoded by lmf:LMOf2365_1516.
- ITP + Cytidine <-> CMP + H+ + IDP in the cytosol. ITP:cytidine 5'-phosphotransferase (EC 2.7.1.48), encoded by lmf:LMOf2365_1516.
- Uridine + dUTP <-> H+ + UMP + dUDP in the cytosol. dUTP:uridine 5'-phosphotransferase (EC 2.7.1.48), encoded by lmf:LMOf2365_1516.
- dGTP + Uridine <-> H+ + UMP + dGDP in the cytosol. dGTP:uridine 5'-phosphotransferase (EC 2.7.1.48), encoded by lmf:LMOf2365_1516.
- GTP + Uridine <-> GDP + H+ + UMP in the cytosol. GTP:uridine 5'-phosphotransferase (EC 2.7.1.48), encoded by lmf:LMOf2365_1516.
- Uridine + dCTP <-> H+ + UMP + dCDP in the cytosol. dCTP:uridine 5'-phosphotransferase (EC 2.7.1.48), encoded by lmf:LMOf2365_1516.
- Uridine + TTP <-> H+ + UMP + dTDP in the cytosol. dTTP:uridine 5'-phosphotransferase (EC 2.7.1.48), encoded by lmf:LMOf2365_1516.
- ATP + Uridine <-> ADP + H+ + UMP in the cytosol. ATP:uridine 5'-phosphotransferase (EC 2.7.1.48), encoded by lmf:LMOf2365_1516.
- dATP + Uridine <-> H+ + UMP + dADP in the cytosol. dATP:uridine 5'-phosphotransferase (EC 2.7.1.48), encoded by lmf:LMOf2365_1516.
- H2O + UMP -> Phosphate + Uridine in the cytosol. Rxnqt-4150 (EC 3.1.3.5), encoded by pdh:B9T62_01610 or bck:BCO26_2186 or lmf:LMOf2365_0148.
- Cytidine + H2O + H+ <-> Uridine + NH3 in the cytosol. Cytidine Deaminase (EC 3.5.4.5), encoded by lmo:lmo1463 or sagp:V193_04415.
- Phosphate + Uridine <-> Uracil + Ribose 1-phosphate in the cytosol. Uridine:Phosphate Alpha-D-Ribosyltransferase (EC 2.4.2.2, 2.4.2.3), encoded by lmf:LMOf2365_2016.
- Deoxyuridine + Phosphate <-> Uracil + deoxyribose-1-phosphate in the cytosol. deoxyuridine:orthophosphate 2-deoxy-D-ribosyltransferase (EC 2.4.2.1, 2.4.2.23, 2.4.2.3), encoded by lmo:lmo1856 or lmf:LMOf2365_2016 or lmf:LMOf2365_1983.
- PRPP + Uracil -> UMP + PPi + H+ in the cytosol. UMP diphosphorylase (EC 2.4.2.9), encoded by lmo:lmo2538 or lmf:LMOf2365_1868.
- Uracil + ribose-5-phosphate <-> H2O + Pseudouridine 5'-phosphate in the cytosol. 5-ribosyluracil 5-phosphate synthetase (EC 3.2.-.-, 4.2.1.70), encoded by lmt:LMRG_01503.
- Pseudouridine + ATP <-> Pseudouridine 5'-phosphate + ADP + H+ in the cytosol. ATP:pseudouridine 5'-phosphotransferase (EC 2.7.1.83), encoded by lmf:LMOf2365_2311.
- Thymidine + Phosphate <-> Thymine + deoxyribose-1-phosphate in the cytosol. Thymidine:Phosphate Deoxy-Alpha-D-Ribosyltransferase (EC 2.4.2.2, 2.4.2.4), encoded by lmf:LMOf2365_2016.
- 5-Methylcytosine + H2O + H+ <-> Thymine + NH3 in the cytosol. 5-Methylcytosine aminohydrolase (EC 3.5.4.1), encoded by sfa:Sfla_2548.
- Cytosine + Ribose 1-phosphate -> Phosphate + Cytidine in the cytosol. Cytidine:orthophosphate alpha-D-ribosyltransferase (EC 2.4.2.2), encoded by lmf:LMOf2365_2016.
- dCTP + Cytidine <-> CMP + H+ + dCDP in the cytosol. dCTP:cytidine 5'-phosphotransferase (EC 2.7.1.48), encoded by lmf:LMOf2365_1516.
- dCDP + H2O -> dCMP + Phosphate + 2 H+ in the cytosol. dCDP nucleotidohydrolase (EC 3.6.1.12, 3.6.1.6), encoded by tgr:Tgr7_0591.
- H2O + H+ + dCMP <-> NH3 + dUMP in the cytosol. Dcmp Aminohydrolase (EC 3.5.4.12), encoded by lmf:LMOf2365_1502.
- dUMP + 5-10-Methylenetetrahydrofolate -> dTMP + Dihydrofolate in the cytosol. 5,10-Methylenetetrahydrofolate:dUMP C-methyltransferase (EC 2.1.1.45), encoded by lmf:LMOf2365_1904.
- Thymidine + ATP <-> dTMP + ADP + H+ in the cytosol. ATP:thymidine 5'-phosphotransferase (EC 2.7.1.21), encoded by lmf:LMOf2365_2517.
- H2O + dTMP -> Phosphate + Thymidine in the cytosol. 5'-nucleotidase (dTMP) (EC 3.1.3.35, 3.1.3.5), encoded by pdh:B9T62_01610 or bck:BCO26_2186 or lmf:LMOf2365_0148 or pam:PANA_2639.
- ATP + H+ + dTMP <-> ADP + dTDP in the cytosol. Thymidylate Kinase (EC 2.7.4.12, 2.7.4.13, 2.7.4.9), encoded by lmt:LMRG_02240.
- dTDP + ATP <-> TTP + ADP in the cytosol. Dtdp Phosphotransferase (EC 2.7.4.6), encoded by lmf:LMOf2365_1958.
- TTP + Cytidine <-> CMP + H+ + dTDP in the cytosol. dTTP:cytidine 5'-phosphotransferase (EC 2.7.1.48), encoded by lmf:LMOf2365_1516.
- ATP + Deoxyuridine <-> ADP + H+ + dUMP in the cytosol. ATP:deoxyuridine 5'-phosphotransferase (EC 2.7.1.21), encoded by lmf:LMOf2365_2517.
- H2O + dUMP -> Phosphate + Deoxyuridine in the cytosol. 5'-Nucleotidase (Dump) (EC 3.1.3.5), encoded by pdh:B9T62_01610 or bck:BCO26_2186 or lmf:LMOf2365_0148 or pam:PANA_2639.
- Deoxycytidine + H2O + H+ <-> NH3 + Deoxyuridine in the cytosol. Deoxycytidine aminohydrolase (EC 3.5.4.14, 3.5.4.5), encoded by lmo:lmo1463 or sagp:V193_04415.
- ATP + H+ + dUMP <-> ADP + dUDP in the cytosol. ATP:dUMP phosphotransferase (EC 2.7.4.4, 2.7.4.9), encoded by lmt:LMRG_02240.
- dUDP + ATP <-> dUTP + ADP in the cytosol. Dudp Phosphotransferase (EC 2.7.4.6), encoded by lmf:LMOf2365_1958.
- H2O + dUTP -> PPi + 2 H+ + dUMP in the cytosol. Dutp Pyrophosphatase (EC 3.6.1.19, 3.6.1.23), encoded by lmf:LMOf2365_1248 or ntr:B0W44_04475 or lmoz:LM1816_17575 or gct:GC56T3_0826.
- dUTP + Cytidine <-> CMP + H+ + dUDP in the cytosol. dUTP:cytidine 5'-phosphotransferase (EC 2.7.1.48), encoded by lmf:LMOf2365_1516.
- trdrd + UDP <-> trdox + H2O + dUDP in the cytosol. 2'-Deoxyuridine 5'-diphosphate:oxidized-thioredoxin (EC 1.17.4.1), encoded by naa:Nps_03390 or lmf:LMOf2365_2186 or lmo:lmo2155.
- CDP + trdrd <-> H2O + dCDP + trdox in the cytosol. 2'-Deoxycytidine diphosphate:oxidized-thioredoxin 2'-oxidoreductase (EC 1.17.4.1), encoded by naa:Nps_03390 or lmf:LMOf2365_2186 or lmo:lmo2155.
- ATP + dCDP <-> ADP + dCTP in the cytosol. Dcdp Phosphotransferase (EC 2.7.4.6), encoded by lmf:LMOf2365_1958.
- dCTP + H2O -> PPi + 2 H+ + dCMP in the cytosol. dCTP nucleotidohydrolase (EC 3.6.1.12, 3.6.1.65, 3.6.1.9), encoded by tgr:Tgr7_0591.
- ATP + H+ + dCMP <-> ADP + dCDP in the cytosol. Cytidylate Kinase (EC 2.7.4.14, 2.7.4.25), encoded by lmf:LMOf2365_1968.
- H2O + dCMP -> Phosphate + Deoxycytidine in the cytosol. 5'-Nucleotidase (Dcmp) (EC 3.1.3.-, 3.1.3.5), encoded by pdh:B9T62_01610 or bck:BCO26_2186 or lmf:LMOf2365_0148 or pam:PANA_2639.
- NADPH + H+ + trdox <-> NADP + trdrd in the cytosol. Thioredoxin Reductase (Nadph) (EC 1.6.4.5, 1.8.1.9), encoded by chg:AXF12_10775 or nom:AAT17_03620 or rop:ROP_71870 or elm:ELI_0642 or cte:CT1512 or git:C6V83_10585 or mvq:MYVA_2637 or mgi:Mflv_0987 or hcv:FTV88_2844 or lmo:lmo2478.
- dGTP + Cytidine <-> CMP + H+ + dGDP in the cytosol. dGTP:cytidine 5'-phosphotransferase (EC 2.7.1.48), encoded by lmf:LMOf2365_1516.
- ATP + Cytidine <-> ADP + CMP + H+ in the cytosol. ATP:cytidine 5'-phosphotransferase (EC 2.7.1.-, 2.7.1.213, 2.7.1.48), encoded by lmf:LMOf2365_1516.
- GTP + Cytidine <-> GDP + CMP + H+ in the cytosol. GTP:cytidine 5'-phosphotransferase (EC 2.7.1.-, 2.7.1.48), encoded by lmf:LMOf2365_1516.
- dATP + Cytidine <-> CMP + H+ + dADP in the cytosol. dATP:cytidine 5'-phosphotransferase (EC 2.7.1.48), encoded by lmf:LMOf2365_1516.
- H2O + ATP + L-Glutamine + UTP -> ADP + Phosphate + L-Glutamate + CTP + 2 H+ in the cytosol. CTP synthase (EC 6.3.4.2), encoded by lmf:LMOf2365_2531 or hhm:BN341_18130.
- CDP + ATP <-> CTP + ADP in the cytosol. ATP:CDP phosphotransferase (EC 2.7.4.6), encoded by lmf:LMOf2365_1958.
- ATP + NH3 + UTP -> ADP + Phosphate + CTP + 2 H+ in the cytosol. Utp:Ammonia Ligase (Adp-Forming) (EC 6.3.4.2), encoded by lmf:LMOf2365_2531 or hhm:BN341_18130.
- 2'-Deoxy-5-hydroxymethylcytidine-5'-diphosphate + ATP <-> 2'-Deoxy-5-hydroxymethylcytidine-5'-triphosphate + ADP in the cytosol. Atp:2'-Deoxy-5-Hydroxymethylcytidine-5'-Diphosphate Phosphotransferase (EC 2.7.4.6), encoded by lmf:LMOf2365_1958.
- Hydracrylic acid + NADP <-> 3-Oxopropanoate + NADPH + H+ in the cytosol. 3-Hydroxypropionate:Nadp+ Oxidoreductase (EC 1.1.1.-, 1.1.1.298), encoded by lok:Loa_02425 or kpd:CW740_11320.
- H2O + H+ + Cytosine -> NH3 + Uracil in the cytosol. Cytosine aminohydrolase (EC 3.5.4.1), encoded by sfa:Sfla_2548.
- H2O + 2 ATP + L-Glutamine + H2CO3 -> 2 ADP + Phosphate + L-Glutamate + 2 H+ + Carbamoylphosphate in the cytosol. CARBPSYN-RXN (EC 6.3.5.5), encoded by haxi:HAALTHF_04080n or lmf:LMOf2365_1863 or lmf:LMOf2365_1864.
- L-Aspartate + Carbamoylphosphate -> N-Carbamoyl-L-aspartate + Phosphate + H+ in the cytosol. ASPCARBTRANS-RXN (EC 2.1.3.2), encoded by lmf:LMOf2365_1866 or smag:AN936_04810.
- H+ + N-Carbamoyl-L-aspartate <-> H2O + S-Dihydroorotate in the cytosol. Dihydroorotase (EC 3.5.2.3), encoded by lmf:LMOf2365_1865.
- NAD + S-Dihydroorotate <-> NADH + Orotate + H+ in the cytosol. (S)-Dihydroorotate:Nad+ Oxidoreductase (EC 1.3.1.14, 1.3.3.2), encoded by lmf:LMOf2365_1861 or trl:A3L10_06880 or tsu:Tresu_2513.
- PPi + H+ + Orotidylic acid <-> PRPP + Orotate in the cytosol. OPRT (EC 2.4.2.10), encoded by lmf:LMOf2365_1859.
- ATP + CMP + H+ <-> ADP + CDP in the cytosol. Cytidylate Kinase (EC 2.7.4.14, 2.7.4.25), encoded by lmf:LMOf2365_1968.
- H2O + CMP -> Phosphate + Cytidine in the cytosol. Cytidine-5'-Monophosphate Phosphohydrolase (EC 3.1.3.5, 3.1.3.91), encoded by pdh:B9T62_01610 or bck:BCO26_2186 or lmf:LMOf2365_0148.
- Orotidylic acid + H+ -> CO2 + UMP in the cytosol. ODCase (EC 4.1.1.23), encoded by lmf:LMOf2365_1860.

Subsystem: Pyrimidine metabolism